Oxidative Phosphorylation in an organism or community that the file does not name
Subsystem of lane122s000517_bin.1.p (franciscozorrilla/soil_auxo), a genome-scale metabolic model of an organism or community that the file does not name. It holds 9 reactions and 13 genes.
The model file names no subsystems; reactions are grouped by the subsystem or pathway that their identifiers have in BiGG, VMH, KEGG or MetaCyc, so a group may be only a fragment of its pathway.

1. L-Lactate dehydrogenase (ubiquinone) (L_LACD2), EC 1.1.2.3
   L-Lactate + Ubiquinone-8 -> Pyruvate + Ubiquinol-8  (cytosol)
   Genes: NODE_1_length_871958_cov_52_655330_809 and NODE_1_length_871958_cov_52_655330_810 and NODE_1_length_871958_cov_52_655330_811
   MetaNetX MNXR101273

2. NADPH Quinone Reductase (Ubiquinone-8) (NADPHQR2)
   H+ + NADPH + Ubiquinone-8 -> NADP+ + Ubiquinol-8  (cytosol)
   Genes: NODE_8_length_106862_cov_64_947970_40
   Rhea 29111, 29112; MetaNetX MNXR101891

3. NADPH Quinone Reductase (2-Demethylmenaquinone-8) (NADPHQR4)
   2-Demethylmenaquinone 8 + H+ + NADPH -> 2-Demethylmenaquinol 8 + NADP+  (cytosol)
   Genes: NODE_8_length_106862_cov_64_947970_40
   Rhea 30511, 30512; MetaNetX MNXR101893

4. Quinol monooxygenase (Ubiquinol-8) (QMO2)
   2 O2 + Ubiquinol-8 -> 2 H+ + 2 Superoxide anion + Ubiquinone-8  (cytosol)
   Rhea 29175, 29176; MetaNetX MNXR103392

5. Thioredoxin reductase (NADPH) (TRDR), EC 1.6.4.5, 1.8.1.9
   H+ + NADPH + Oxidized thioredoxin -> NADP+ + Reduced thioredoxin  (cytosol)
   Genes: NODE_11_length_80901_cov_61_974228_20 or NODE_2_length_853550_cov_63_413624_146 or NODE_2_length_853550_cov_63_413624_362 or NODE_3_length_725817_cov_52_494282_230 or NODE_5_length_200462_cov_59_385373_53 or NODE_7_length_132102_cov_58_324226_32 or (NODE_5_length_200462_cov_59_385373_166 and NODE_7_length_132102_cov_58_324226_32)
   KEGG R02016; MetaNetX MNXR104766

6. Cytochrome oxidase bd (menaquinol-8: 2 protons) (periplasm) (CYTBD2pp)
   2 H+ [cytosol] + Menaquinol 8 [cytosol] + 0.5 O2 [cytosol] -> H2O [cytosol] + 2 H+ [periplasm] + Menaquinone 8 [cytosol]
   Genes: NODE_2_length_853550_cov_63_413624_752
   MetaNetX MNXR97032

7. L-Lactate dehydrogenase (menaquinone) (L_LACD3), EC 1.1.2.3
   L-Lactate + Menaquinone 8 -> Menaquinol 8 + Pyruvate  (cytosol)
   Genes: NODE_1_length_871958_cov_52_655330_809 and NODE_1_length_871958_cov_52_655330_810 and NODE_1_length_871958_cov_52_655330_811
   MetaNetX MNXR101275

8. NADH dehydrogenase (menaquinone-8 & 0 protons) (NADH10)
   H+ + Menaquinone 8 + NADH -> Menaquinol 8 + NAD+  (cytosol)
   Genes: NODE_10_length_103748_cov_68_628479_63
   Rhea 29243, 29244; MetaNetX MNXR101863

9. NADPH Quinone Reductase (Menaquinone-8) (NADPHQR3)
   H+ + Menaquinone 8 + NADPH -> Menaquinol 8 + NADP+  (cytosol)
   Genes: NODE_10_length_103748_cov_68_628479_63 or NODE_8_length_106862_cov_64_947970_40
   Rhea 29115, 29116; MetaNetX MNXR101892

Genes: NODE_2_length_853550_cov_63_413624_752, NODE_1_length_871958_cov_52_655330_809, NODE_1_length_871958_cov_52_655330_810, NODE_1_length_871958_cov_52_655330_811, NODE_10_length_103748_cov_68_628479_63, NODE_8_length_106862_cov_64_947970_40, NODE_11_length_80901_cov_61_974228_20, NODE_2_length_853550_cov_63_413624_146, NODE_2_length_853550_cov_63_413624_362, NODE_3_length_725817_cov_52_494282_230, NODE_5_length_200462_cov_59_385373_53, NODE_7_length_132102_cov_58_324226_32, NODE_5_length_200462_cov_59_385373_166